Pathway: DNA replication - Vreelandella venusta Y2
KEGG pathway hhh03030
Organism: Vreelandella venusta Y2 (Prokaryotes > Bacteria > other Gammaproteobacteria > Vreelandella)
Projected from a reference pathway through KEGG orthologs, so not all of it need apply to this organism.
Only part of this genome's gene assignments is listed here.
Class: Genetic Information Processing > Replication and repair

A complex network of interacting proteins and enzymes is required for DNA replication. Generally, DNA replication follows a multistep enzymatic pathway. At the DNA replication fork, a DNA helicase (DnaB or MCM complex) precedes the DNA synthetic machinery and unwinds the duplex parental DNA in cooperation with the SSB or RPA. On the leading strand, replication occurs continuously in a 5 to 3 direction, whereas on the lagging strand, DNA replication occurs discontinuously by synthesis and joining of short Okazaki fragments. In prokaryotes, the leading strand replication apparatus consists of a DNA polymerase (pol III core), a sliding clamp (beta), and a clamp loader (gamma delta complex). The DNA primase (DnaG) is needed to form RNA primers. Normally, during replication of the lagging-strand DNA template, an RNA primer is removed either by an RNase H or by the 5 to 3 exonuclease activity of DNA pol I, and the DNA ligase joins the Okazaki fragments. In eukaryotes, three DNA polymerases (alpha, delta, and epsilon) have been identified. DNA primase forms a permanent complex with DNA polymerase alpha. PCNA and RFC function as a clamp and a clamp loader. FEN 1 and RNase H1 remove the RNA from the Okazaki fragments and DNA ligase I joins the DNA.

Genes:
- CLM76_05080: NAD-dependent DNA ligase LigB [K01972; EC 6.5.1.2]
- ligA (CLM76_10055): DNA ligase (NAD(+)) LigA [K01972; EC 6.5.1.2]
- CLM76_00185: replicative DNA helicase [K02314; EC 5.6.2.3]
- CLM76_01435: DNA primase [K02316; EC 2.7.7.101]
- CLM76_02820: DNA polymerase I [K02335; EC 2.7.7.7]
- CLM76_08570: DNA polymerase III subunit alpha [K02337; EC 2.7.7.7]
- CLM76_05400: DNA polymerase III subunit beta [K02338; EC 2.7.7.7]
- CLM76_08755: DNA polymerase III subunit chi [K02339; EC 2.7.7.7]
- CLM76_14040: DNA polymerase III subunit delta [K02340; EC 2.7.7.7]
- holB (CLM76_16660): DNA polymerase III subunit delta' [K02341; EC 2.7.7.7]
- CLM76_01370: DNA polymerase III subunit epsilon [K02342; EC 2.7.7.7]
- CLM76_02305: DNA polymerase III subunit epsilon [K02342; EC 2.7.7.7]
- CLM76_15030: DNA polymerase III subunit epsilon [K02342; EC 2.7.7.7]
- CLM76_15070: DNA polymerase III subunit epsilon [K02342; EC 2.7.7.7]
- CLM76_15830: DNA polymerase III subunit epsilon [K02342; EC 2.7.7.7]
- CLM76_12790: hypothetical protein [K02343; EC 2.7.7.7]
- CLM76_15025: ribonuclease HI [K03469; EC 3.1.26.4]
- CLM76_08565: ribonuclease HII [K03470; EC 3.1.26.4]
